Pathway: 2-Oxocarboxylic acid metabolism - Streptococcus dysgalactiae subsp. equisimilis RE378
KEGG pathway sda01210
Organism: Streptococcus dysgalactiae subsp. equisimilis RE378 (Prokaryotes > Bacteria > Bacilli > Streptococcus)
Derived from the reference map by orthology, which does not show that the pathway is active here.
Class: Pathway map

2-Oxocarboxylic acids, also called 2-oxo acids and alpha-keto acids, are the most elementary set of metabolites that includes pyruvate (2-oxopropanoate), 2-oxobutanoate, oxaloacetate (2-oxosuccinate) and 2-oxoglutarate. This diagram illustrates the architecture of chain extension and modification reaction modules for 2-oxocarboxylic acids. The chain extension module RM001 is a tricarboxylic pathway where acetyl-CoA derived carbon is used to extend the chain length by one. The chain modification modules RM002 (including RM032) and RM033, together with a reductive amination step (RC00006 or RC00036), generate basic and branched-chain amino acids, respectively. The modification module RM030 is used in the biosynthesis of glucosinolates, a class of plant secondary metabolites, for conversion to oxime followed by addition of thio-glucose moiety. Furthermore, the chain extension from 2-oxoadipate to 2-oxosuberate is followed by coenzyme B biosynthesis in methonogenic archaea.

## Pyruvate oxidation, pyruvate => acetyl-CoA (module M00307, complete in this genome)
1. Pyruvate + Thiamin diphosphate => 2-(alpha-Hydroxyethyl)thiamine diphosphate. Pyruvate + Thiamin diphosphate <=> 2-(alpha-Hydroxyethyl)thiamine diphosphate + CO2 (R00014, EC 1.2.4.1). Catalysed by pyruvate dehydrogenase E1 component subunit alpha: acoA (GGS_1133); pyruvate dehydrogenase E1 component subunit beta: acoB (GGS_1132).
2. 2-(alpha-Hydroxyethyl)thiamine diphosphate + Enzyme N6-(lipoyl)lysine <=> [Dihydrolipoyllysine-residue acetyltransferase] S-acetyldihydrolipoyllysine + Thiamin diphosphate (R03270, EC 1.2.4.1). Catalysed by pyruvate dehydrogenase E1 component subunit alpha: acoA; pyruvate dehydrogenase E1 component subunit beta: acoB.
3. [Dihydrolipoyllysine-residue acetyltransferase] S-acetyldihydrolipoyllysine => Acetyl-CoA + Enzyme N6-(dihydrolipoyl)lysine. Acetyl-CoA + Enzyme N6-(dihydrolipoyl)lysine <=> CoA + [Dihydrolipoyllysine-residue acetyltransferase] S-acetyldihydrolipoyllysine (R02569, EC 2.3.1.12). Catalysed by pyruvate dehydrogenase E2 component (dihydrolipoyllysine-residue acetyltransferase): acoC (GGS_1131).
- Alternative to steps 1-3: Pyruvate => Acetyl-CoA. Pyruvate + CoA + NAD+ <=> Acetyl-CoA + CO2 + NADH + H+ (R00209, EC 1.2.1.104). Catalysed by pyruvate dehydrogenase E1 component subunit alpha: acoA; pyruvate dehydrogenase E1 component subunit beta: acoB; dihydrolipoyl dehydrogenase: acoL (GGS_1130); pyruvate dehydrogenase E2 component (dihydrolipoyllysine-residue acetyltransferase): acoC. Alternatively: 2 Reduced ferredoxin + Acetyl-CoA + CO2 + 2 H+ <=> 2 Oxidized ferredoxin + Pyruvate + CoA (R01196, EC 1.2.7.1). Catalysed by pyruvate-ferredoxin/flavodoxin oxidoreductase: GGS_1817. Alternatively: Pyruvate + CoA + Oxidized flavodoxin <=> Acetyl-CoA + CO2 + Reduced flavodoxin (R10866, EC 1.2.8.1). Catalysed by pyruvate-ferredoxin/flavodoxin oxidoreductase: GGS_1817.
4. Enzyme N6-(dihydrolipoyl)lysine => Enzyme N6-(lipoyl)lysine. Enzyme N6-(dihydrolipoyl)lysine + NAD+ <=> Enzyme N6-(lipoyl)lysine + NADH + H+ (R07618, EC 1.8.1.4). Catalysed by dihydrolipoyl dehydrogenase: acoL.

## Further reactions
- 3-Methyl-2-oxobutanoic acid <=> L-Valine. L-Valine + 2-Oxoglutarate <=> 3-Methyl-2-oxobutanoic acid + L-Glutamate (R01214, EC 2.6.1.42). Catalysed by branched-chain amino acid aminotransferase: bcaT (GGS_1065).
- (S)-3-Methyl-2-oxopentanoic acid <=> L-Isoleucine. L-Isoleucine + 2-Oxoglutarate <=> (S)-3-Methyl-2-oxopentanoic acid + L-Glutamate (R02199, EC 2.6.1.42). Catalysed by branched-chain amino acid aminotransferase: bcaT.
- L-Aspartate => 4-Phospho-L-aspartate. ATP + L-Aspartate <=> ADP + 4-Phospho-L-aspartate (R00480, EC 2.7.2.4). Catalysed by aspartate kinase: GGS_0307.
- 4-Phospho-L-aspartate => L-Aspartate 4-semialdehyde. L-Aspartate 4-semialdehyde + Orthophosphate + NADP+ <=> 4-Phospho-L-aspartate + NADPH + H+ (R02291, EC 1.2.1.11). Catalysed by aspartate-semialdehyde dehydrogenase: asd (GGS_0985).
- 2-Oxoglutarate <=> L-Glutamate. L-Alanine + 2-Oxoglutarate <=> Pyruvate + L-Glutamate (R00258, EC 2.6.1.2). Catalysed by alanine-synthesizing transaminase: alaT (GGS_1663).
- 2-Oxoglutarate => Succinyl-CoA. 2-Oxoglutarate + CoA + NAD+ <=> Succinyl-CoA + CO2 + NADH + H+ (R08549, EC 1.2.1.105). Catalysed by dihydrolipoyl dehydrogenase: acoL.
- 2-Oxoadipate => Glutaryl-CoA. 2-Oxoadipate + CoA + NAD+ <=> Glutaryl-CoA + CO2 + NADH + H+ (R01933, EC 1.2.1.-). Catalysed by dihydrolipoyl dehydrogenase: acoL.
- 3-Methyl-2-oxobutanoic acid => 2-Methylpropanoyl-CoA. 3-Methyl-2-oxobutanoic acid + CoA + NAD+ <=> 2-Methylpropanoyl-CoA + CO2 + NADH + H+ (R01210, EC 1.2.1.25). Catalysed by dihydrolipoyl dehydrogenase: acoL.
- 2-Oxobutanoate <=> (S)-2-Aminobutanoate. (S)-2-Aminobutanoate + 2-Oxoglutarate <=> 2-Oxobutanoate + L-Glutamate (R10991, EC 2.6.1.42). Catalysed by branched-chain amino acid aminotransferase: bcaT.
- (S)-3-Methyl-2-oxopentanoic acid => (S)-2-Methylbutanoyl-CoA. (S)-3-Methyl-2-oxopentanoic acid + CoA + NAD+ <=> (S)-2-Methylbutanoyl-CoA + CO2 + NADH + H+ (R03171, EC 1.2.1.25). Catalysed by dihydrolipoyl dehydrogenase: acoL.
- 4-Methyl-2-oxopentanoate <=> L-Leucine. L-Leucine + 2-Oxoglutarate <=> 4-Methyl-2-oxopentanoate + L-Glutamate (R01090, EC 2.6.1.42). Catalysed by branched-chain amino acid aminotransferase: bcaT.
- 4-Methyl-2-oxopentanoate => 3-Methylbutanoyl-CoA. 4-Methyl-2-oxopentanoate + CoA + NAD+ <=> 3-Methylbutanoyl-CoA + CO2 + NADH + H+ (R01651, EC 1.2.1.25). Catalysed by dihydrolipoyl dehydrogenase: acoL.
- Links 2-Oxo-5-methylthiopentanoic acid and Homomethionine. 2-Oxo-5-methylthiopentanoic acid + L-Amino acid <=> Homomethionine + 2-Oxo acid (R08622, EC 2.6.1.-). Catalysed by branched-chain amino acid aminotransferase: bcaT.
- Links 2-Oxo-6-methylthiohexanoic acid and Dihomomethionine. 2-Oxo-6-methylthiohexanoic acid + L-Amino acid <=> Dihomomethionine + 2-Oxo acid (R08626, EC 2.6.1.-). Catalysed by branched-chain amino acid aminotransferase: bcaT.

## Modules complete in this genome
- Pyruvate oxidation, pyruvate => acetyl-CoA (M00307)

## Related pathways
- Citrate cycle (TCA cycle); Arginine biosynthesis; Alanine, aspartate and glutamate metabolism; Glycine, serine and threonine metabolism; Cysteine and methionine metabolism; Valine, leucine and isoleucine biosynthesis; Lysine biosynthesis; Lysine degradation; Pyruvate metabolism; Propanoate metabolism; Methane metabolism
